Pathway: RNA polymerase - Wolbachia endosymbiont of Aedes aegypti
KEGG pathway weg03020
Organism: Wolbachia endosymbiont of Aedes aegypti (Prokaryotes > Bacteria > Alphaproteobacteria > Wolbachia)
The steps and any description are KEGG's general ones. This genome's genes are matched to them by orthology.
Class: Genetic Information Processing > Transcription

Genes
* L0Z57_00120: DNA-directed RNA polymerase subunit beta/beta' [K13797; EC 2.7.7.6]
* L0Z57_03265: DNA-directed RNA polymerase subunit alpha [K03040; EC 2.7.7.6]
* rpoZ (L0Z57_06470): DNA-directed RNA polymerase subunit omega [K03060; EC 2.7.7.6]
